Streptomycin biosynthesis in Methylobacterium populi (strain ATCC BAA-705 / NCIMB 13946 / BJ001)
Subsystem of Path2Models BMID000000140864, a genome-scale metabolic model of Methylobacterium populi (strain ATCC BAA-705 / NCIMB 13946 / BJ001). It holds 8 reactions and 28 genes.
The model assigns no subsystems; reactions are grouped by the KEGG pathway of their KEGG reaction, so a group may be only a fragment of its pathway. Arrows are two-way because the pipeline did not curate directions.

1. ATP:D-glucose 6-phosphotransferase, EC 2.7.1.1, 2.7.1.2
   H(+) + beta-D-glucose 6-phosphate(2-) + ADP ⇌ ATP + D-glucopyranose  (intracellular)
   Genes: MPOP_RS24280

2. 1D-myo-inositol-3-phosphate lyase (isomerizing), EC 5.5.1.4
   beta-D-glucose 6-phosphate(2-) ⇌ 1D-myo-inositol 3-phosphate(2-)  (intracellular)
   Genes: MPOP_RS06315 or MPOP_RS13945 or MetaCyc_GHMI_1291_MONOMER or MetaCyc_GHMI_2853_MONOMER

3. 1D-myo-Inositol 3-phosphate phosphohydrolase, EC 3.1.3.25
   H2O + 1D-myo-inositol 3-phosphate(2-) ⇌ myo-inositol + phosphate  (intracellular)
   Genes: MPOP_RS02875 or MPOP_RS04130 or hisN or MetaCyc_GHMI_841_MONOMER or MetaCyc_GHMI_939_MONOMER or MetaCyc_GHMI_1758_MONOMER

4. dTDP-6-deoxy-L-talose:NADP+ 4-oxidoreductase, EC 1.1.1.133, 1.1.1.134
   H(+) + dTDP-4-dehydro-6-deoxy-L-mannose(2-) + NADPH ⇌ NADP(+) + dTDP-6-deoxy-beta-L-mannose  (intracellular)
   Genes: rfbD or rfbD or MetaCyc_GHMI_2400_MONOMER or MetaCyc_GHMI_4313_MONOMER

5. dTDP-4-dehydro-6-deoxy-D-glucose 3,5-epimerase, EC 5.1.3.13
   dTDP-4-dehydro-6-deoxy-L-mannose(2-) ⇌ dTDP-4-dehydro-6-deoxy-alpha-D-glucose  (intracellular)
   Genes: MPOP_RS03890 or rfbC or MetaCyc_GHMI_793_MONOMER or MetaCyc_GHMI_2398_MONOMER

6. dTDPglucose 4,6-hydro-lyase, EC 4.2.1.46
   H2O + dTDP-4-dehydro-6-deoxy-alpha-D-glucose ⇌ dTDP-alpha-D-glucose  (intracellular)
   Genes: MPOP_RS06320 or rfbB or rfbB or MPOP_RS22805 or MetaCyc_GHMI_2399_MONOMER or MetaCyc_GHMI_4312_MONOMER

7. dTTP:alpha-D-glucose-1-phosphate thymidylyltransferase, EC 2.7.7.24, 2.7.7.33
   H(+) + diphosphate(3-) + dTDP-alpha-D-glucose ⇌ H(+) + dTTP(3-) + alpha-D-glucose 1-phosphate(2-)  (intracellular)
   Genes: rfbA or rfbA or MetaCyc_GHMI_2401_MONOMER or MetaCyc_GHMI_4314_MONOMER

8. alpha-D-Glucose 1-phosphate 1,6-phosphomutase, EC 5.4.2.2, 5.4.2.5
   beta-D-glucose 6-phosphate(2-) ⇌ alpha-D-glucose 1-phosphate(2-)  (intracellular)
   Genes: MPOP_RS14995 or MPOP_RS22765

Genes: MPOP_RS24280, MPOP_RS02875, MPOP_RS04130, hisN, MetaCyc_GHMI_841_MONOMER, MetaCyc_GHMI_939_MONOMER, MetaCyc_GHMI_1758_MONOMER, MPOP_RS06315, MPOP_RS13945, MetaCyc_GHMI_1291_MONOMER, MetaCyc_GHMI_2853_MONOMER, rfbD, MetaCyc_GHMI_2400_MONOMER, MetaCyc_GHMI_4313_MONOMER, MPOP_RS03890, rfbC, MetaCyc_GHMI_793_MONOMER, MetaCyc_GHMI_2398_MONOMER, MPOP_RS06320, rfbB, MPOP_RS22805, MetaCyc_GHMI_2399_MONOMER, MetaCyc_GHMI_4312_MONOMER, rfbA, MetaCyc_GHMI_2401_MONOMER, MetaCyc_GHMI_4314_MONOMER, MPOP_RS14995, MPOP_RS22765